Phenylalanine, tyrosine and tryptophan biosynthesis in Lacticaseibacillus rhamnosus
Subsystem of Lactobacillus rhamnosus strain 390_LRHA (Tjmoutinho/Lactobacillus), a genome-scale metabolic model of Lacticaseibacillus rhamnosus. It holds 6 reactions and 7 genes.
The model file names no subsystems; reactions are grouped by the subsystem or pathway that their identifiers have in BiGG, VMH, KEGG or MetaCyc, so a group may be only a fragment of its pathway.

- Oxaloacetate + Pretyrosine <-> L-Aspartate + Prephenate in the cytosol. L-arogenate:2-oxoglutarate aminotransferase (EC 2.6.1.57, 2.6.1.78), encoded by 47715__SBML_DOTjSBML_DOT__peg_._1959 or 47715__SBML_DOTjSBML_DOT__peg_._665.
- Anthranilate + PRPP -> PPi + H+ + N-5-phosphoribosyl-anthranilate in the cytosol. N-(5-Phospho-D-ribosyl)anthranilate:pyrophosphate phosphoribosyl-transferase (EC 2.4.2.18), encoded by 47715__SBML_DOTjSBML_DOT__peg_._1552.
- N-5-phosphoribosyl-anthranilate <-> 1-(2-carboxyphenylamino)-1-deoxyribulose 5-phosphate in the cytosol. N-(5-Phospho-beta-D-ribosyl)anthranilate ketol-isomerase (EC 5.3.1.24), encoded by 47715__SBML_DOTjSBML_DOT__peg_._1550.
- H+ + 1-(2-carboxyphenylamino)-1-deoxyribulose 5-phosphate -> H2O + CO2 + Indoleglycerol phosphate in the cytosol. 1-(2-Carboxyphenylamino)-1-deoxy-D-ribulose-5-phosphate carboxy-lyase(cyclizing) (EC 4.1.1.48), encoded by 47715__SBML_DOTjSBML_DOT__peg_._1551.
- Indoleglycerol phosphate <-> Glyceraldehyde3-phosphate + indol in the cytosol. (1S,2R)-1-C-(indol-3-yl)glycerol 3-phosphate D-glyceraldehyde-3-phosphate-lyase (EC 4.1.2.8, 4.2.1.20), encoded by 47715__SBML_DOTjSBML_DOT__peg_._1548 and 47715__SBML_DOTjSBML_DOT__peg_._1549.
- L-Serine + indol -> H2O + L-Tryptophan in the cytosol. L-serine hydro-lyase (adding indole; L-tryptophan-forming) (EC 4.2.1.122, 4.2.1.20), encoded by 47715__SBML_DOTjSBML_DOT__peg_._1548 and 47715__SBML_DOTjSBML_DOT__peg_._1549.

Genes: 47715__SBML_DOTjSBML_DOT__peg_._1548, 47715__SBML_DOTjSBML_DOT__peg_._1549, 47715__SBML_DOTjSBML_DOT__peg_._1959, 47715__SBML_DOTjSBML_DOT__peg_._665, 47715__SBML_DOTjSBML_DOT__peg_._1550, 47715__SBML_DOTjSBML_DOT__peg_._1552, 47715__SBML_DOTjSBML_DOT__peg_._1551